Pathway: Oxidative phosphorylation - Vibrio sp. B1Z05
KEGG pathway viq00190
Organism: Vibrio sp. B1Z05 (Prokaryotes > Bacteria > other Gammaproteobacteria > Vibrio)
Genes are placed on KEGG's reference pathway by orthology. The organism may not use every step.
Only part of this genome's gene assignments is listed here.
Class: Metabolism > Energy metabolism

Reactions:
  Succinate + Quinone => Fumarate + Hydroquinone. Quinone + Succinate <=> Hydroquinone + Fumarate (R02164, EC 1.3.5.1). Catalysed by succinate dehydrogenase flavoprotein subunit: sdhA (QV280_08955); succinate dehydrogenase flavoprotein subunit: frdA (QV280_11650); succinate dehydrogenase subunit C: frdC (QV280_11660).

Other genes on the map:
  ccoO (QV280_06400): cytochrome c oxidase cbb3-type subunit II [K00405]
  cydX (QV280_07690): cytochrome bd-I ubiquinol oxidase subunit X [K00424; EC 7.1.1.7]
  cydA (QV280_07700): cytochrome bd ubiquinol oxidase subunit I [K00425; EC 7.1.1.7]
  ppk1 (QV280_02450): polyphosphate kinase [K00937; EC 2.7.4.1]
  atpE (QV280_12875): F-type H+-transporting ATPase subunit c [K02110]
  atpA (QV280_12860): F-type H+/Na+-transporting ATPase subunit alpha [K02111; EC 7.1.2.2, 7.2.2.1]
  atpA (QV280_13295): F-type H+/Na+-transporting ATPase subunit alpha [K02111; EC 7.1.2.2, 7.2.2.1]
  atpD (QV280_12850): F-type H+/Na+-transporting ATPase subunit beta [K02112; EC 7.1.2.2, 7.2.2.1]
  atpD (QV280_13305): F-type H+/Na+-transporting ATPase subunit beta [K02112; EC 7.1.2.2, 7.2.2.1]
  atpG (QV280_12855): F-type H+-transporting ATPase subunit gamma [K02115]
  ctaD (QV280_17010): cytochrome c oxidase subunit I [K02274; EC 7.1.1.9]

Modules complete in this genome:
  Cytochrome c oxidase, cbb3-type (M00156)
  Succinate dehydrogenase, prokaryotes (M00149)
  Cytochrome c oxidase, prokaryotes (M00155)
  F-type ATPase, prokaryotes and chloroplasts (M00157)
